Histidine metabolism - Chryseobacterium sp. T16E-39
KEGG pathway chry00340
Organism: Chryseobacterium sp. T16E-39 (Prokaryotes > Bacteria > Bacteroidota > Chryseobacterium)
The steps and any description are KEGG's general ones. This genome's genes are matched to them by orthology.
Class: Metabolism > Amino acid metabolism

## Histidine biosynthesis, PRPP => histidine (module M00026, complete in this genome)
1) 5-Phospho-alpha-D-ribose 1-diphosphate <=> 1-(5-Phospho-D-ribosyl)-ATP. 1-(5-Phospho-D-ribosyl)-ATP + Diphosphate <=> ATP + 5-Phospho-alpha-D-ribose 1-diphosphate (R01071, EC 2.4.2.17). Catalysed by ATP phosphoribosyltransferase: CEY12_02890.
2) 1-(5-Phospho-D-ribosyl)-ATP => Phosphoribosyl-AMP. 1-(5-Phospho-D-ribosyl)-ATP + H2O <=> Phosphoribosyl-AMP + Diphosphate (R04035, EC 3.6.1.31). Catalysed by phosphoribosyl-AMP cyclohydrolase / phosphoribosyl-ATP pyrophosphohydrolase: CEY12_02925.
3) Phosphoribosyl-AMP => 5-(5-Phospho-D-ribosylaminoformimino)-1-(5-phosphoribosyl)-imidazole-4-carboxamide. Phosphoribosyl-AMP + H2O <=> 5-(5-Phospho-D-ribosylaminoformimino)-1-(5-phosphoribosyl)-imidazole-4-carboxamide (R04037, EC 3.5.4.19). Catalysed by phosphoribosyl-AMP cyclohydrolase / phosphoribosyl-ATP pyrophosphohydrolase: CEY12_02925.
4) 5-(5-Phospho-D-ribosylaminoformimino)-1-(5-phosphoribosyl)-imidazole-4-carboxamide <=> N-(5'-Phospho-D-1'-ribulosylformimino)-5-amino-1-(5''-phospho-D-ribosyl)-4-imidazolecarboxamide (R04640, EC 5.3.1.16). Catalysed by phosphoribosylformimino-5-aminoimidazole carboxamide ribotide isomerase: hisA (CEY12_02915).
5) N-(5'-Phospho-D-1'-ribulosylformimino)-5-amino-1-(5''-phospho-D-ribosyl)-4-imidazolecarboxamide => D-erythro-1-(Imidazol-4-yl)glycerol 3-phosphate. N-(5'-Phospho-D-1'-ribulosylformimino)-5-amino-1-(5''-phospho-D-ribosyl)-4-imidazolecarboxamide + L-Glutamine <=> D-erythro-1-(Imidazol-4-yl)glycerol 3-phosphate + 1-(5'-Phosphoribosyl)-5-amino-4-imidazolecarboxamide + L-Glutamate (R04558, EC 4.3.2.10). Catalysed by imidazole glycerol-phosphate synthase subunit HisF: CEY12_02920; imidazole glycerol-phosphate synthase subunit HisH: hisH (CEY12_02910).
6) D-erythro-1-(Imidazol-4-yl)glycerol 3-phosphate => 3-(Imidazol-4-yl)-2-oxopropyl phosphate. D-erythro-1-(Imidazol-4-yl)glycerol 3-phosphate <=> 3-(Imidazol-4-yl)-2-oxopropyl phosphate + H2O (R03457, EC 4.2.1.19). Catalysed by imidazoleglycerol-phosphate dehydratase / histidinol-phosphatase: CEY12_02905.
7) 3-(Imidazol-4-yl)-2-oxopropyl phosphate <=> L-Histidinol phosphate. L-Histidinol phosphate + 2-Oxoglutarate <=> 3-(Imidazol-4-yl)-2-oxopropyl phosphate + L-Glutamate (R03243, EC 2.6.1.9). Catalysed by histidinol-phosphate aminotransferase: hisC (CEY12_02900).
8) L-Histidinol phosphate => L-Histidinol. L-Histidinol phosphate + H2O <=> L-Histidinol + Orthophosphate (R03013, EC 3.1.3.15). Catalysed by imidazoleglycerol-phosphate dehydratase / histidinol-phosphatase: CEY12_02905.
9) L-Histidinol => L-Histidinal. L-Histidinol + NAD+ <=> L-Histidinal + NADH + H+ (R03012, EC 1.1.1.23). Catalysed by histidinol dehydrogenase: hisD (CEY12_02895).
10) L-Histidinal => L-Histidine. L-Histidinal + H2O + NAD+ <=> L-Histidine + NADH + H+ (R01163, EC 1.1.1.23). Catalysed by histidinol dehydrogenase: hisD.

## Histidine degradation, histidine => N-formiminoglutamate => glutamate (module M00045, complete in this genome)
1) L-Histidine => Urocanate. L-Histidine <=> Urocanate + Ammonia (R01168, EC 4.3.1.3). Catalysed by histidine ammonia-lyase: hutH (CEY12_17780), CEY12_12900.
2) Urocanate => 4-Imidazolone-5-propanoate. 4-Imidazolone-5-propanoate <=> Urocanate + H2O (R02914, EC 4.2.1.49). Catalysed by urocanate hydratase: CEY12_06815.
3) 4-Imidazolone-5-propanoate => N-Formimino-L-glutamate. 4-Imidazolone-5-propanoate + H2O <=> N-Formimino-L-glutamate (R02288, EC 3.5.2.7). Catalysed by imidazolonepropionase: CEY12_11870.
4) N-Formimino-L-glutamate => N-Formyl-L-glutamate. Reaction R02286. No gene is listed for this step.
5) N-Formyl-L-glutamate => L-Glutamate. Reaction R00525. No gene is listed for this step.
Alternative to steps 4-5: N-Formimino-L-glutamate => L-Glutamate. N-Formimino-L-glutamate + H2O <=> L-Glutamate + Formamide (R02285, EC 3.5.3.8). Catalysed by formiminoglutamase: hutG (CEY12_11860).

## Further reactions
L-Histidine => Hercynine. L-Histidine + 3 S-Adenosyl-L-methionine + H+ <=> Hercynine + 3 S-Adenosyl-L-homocysteine (R01169, EC 2.1.1.44). Catalysed by L-histidine Nalpha-methyltransferase: CEY12_01740.
Imidazole-4-acetaldehyde => Imidazole-4-acetate. Imidazole-4-acetaldehyde + NAD+ + H2O <=> Imidazole-4-acetate + NADH + H+ (R04065, EC 1.2.1.3). Catalysed by aldehyde dehydrogenase (NAD+): CEY12_05095, CEY12_08195, CEY12_05780.

## Modules complete in this genome
Histidine biosynthesis, PRPP => histidine (M00026)
Histidine degradation, histidine => N-formiminoglutamate => glutamate (M00045)
